EMBL GEMs Clostridium stercorarium subsp stercorarium DSM 8532, a genome-scale metabolic model of Clostridium stercorarium subsp stercorarium DSM 8532: subsystems with one or two reactions
The model file names no subsystems; reactions are grouped by the subsystem or pathway that their identifiers have in BiGG, VMH, KEGG or MetaCyc, so a group may be only a fragment of its pathway.

PHAs Metabolism
1. 3 Hydroxyacyl ACPCoA Transacylase
   (R)-3-Hydroxyoctanoyl-[acyl-carrier protein] + Coenzyme A <=> Acyl carrier protein + (R)-Hydroxyoctanoyl-CoA  (cytosol)
2. 3R  3 Hydroxyacyl CoANADP oxidoreductase, EC 1.1.1.36
   3-Oxooctanoyl-CoA + H+ + Nicotinamide adenine dinucleotide phosphate - reduced <=> Nicotinamide adenine dinucleotide phosphate + (R)-Hydroxyoctanoyl-CoA  (cytosol)
   Genes: WP_015359994.1

Nucleotides
1. Adenylate kinase (d form)
   DAMP + DATP <=> 2 DADP  (cytosol)
   Genes: WP_015360250.1

IMP Biosynthesis
1. Phosphoribosylaminoimidazole carboxylase, EC 4.1.1.21
   5-amino-1-(5-phospho-D-ribosyl)imidazole + CO2 <=> 5-amino-1-(5-phospho-D-ribosyl)imidazole-4-carboxylate + H+  (cytosol)

Tryptophan metabolism
1. Aldehyde dehydrogenase (indole-3-acetaldehyde, NAD), EC 1.2.1.3
   H2O + Nicotinamide adenine dinucleotide + Indole 3 acetaldehyde => 2 H+ + Nicotinamide adenine dinucleotide - reduced + Indole 3 acetate  (cytosol)
   Genes: WP_015359816.1
2. Tryptophan transaminase, EC 2.6.1.27
   2-Oxoglutarate + L-Tryptophan <=> L-Glutamate + Indolepyruvate  (cytosol)
   Genes: WP_015358621.1 or WP_015358644.1

Purine metabolism
1. Allantoin transport in via proton symport
   Allantoin [extracellular space] + H+ [extracellular space] <=> Allantoin [cytosol] + H+ [cytosol]
2. Gnnuc, EC 3.2.2.8
   Guanosine + H2O => Guanine + D-Ribose  (cytosol)
   Genes: WP_015359972.1

Carbohydrates and related molecules
1. Arabinose reductase, EC 1.1.1.2, 1.1.1.21
   L-Arabinose + H+ + Nicotinamide adenine dinucleotide phosphate - reduced <=> Nicotinamide adenine dinucleotide phosphate + L Arabinitol  (cytosol)
   Genes: WP_015358187.1
2. Alpha N arabinofuranosidase
   3 H2O + Alpha L Arabinan => 3 L-Arabinose  (extracellular space)
   Genes: WP_015358318.1

Aromatic Compound degradation
1. Benzoate CoA ligase, EC 6.2.1.25
   ATP + Coenzyme A + 4 H+ + Benzoate => AMP + Diphosphate + Benzoyl-CoA  (cytosol)
2. Benzoylsuccinyl-CoA thiolase
   Coenzyme A + 4 H+ + O-Succinylbenzoyl-CoA <=> Succinyl-CoA + Benzoyl-CoA  (cytosol)

Starch and sucrose metabolism
1. Beta-glucosidase, EC 3.2.1.74
   H2O + Cellobiose => 2 D-Glucose  (cytosol)
   Genes: WP_015357972.1 or WP_015358034.1

Oxidative Phosphorylation
1. Calcium transport via ABC system, EC 3.6.3.8
   ATP [cytosol] + H2O [cytosol] + Calcium [extracellular space] => ADP [cytosol] + Calcium [cytosol] + H+ [cytosol] + Phosphate [cytosol]
   Genes: WP_015359507.1
2. Thioredoxin reductase (NADPH), EC 1.8.1.9
   H+ + Nicotinamide adenine dinucleotide phosphate - reduced + Oxidized thioredoxin => Nicotinamide adenine dinucleotide phosphate + Reduced thioredoxin  (cytosol)
   Genes: WP_015358229.1 or WP_015360076.1

Cellulose Metabolism
1. Cellobiose phosphorylase, EC 2.4.1.20
   Phosphate + Cellobiose <=> D-Glucose 1-phosphate + D-Glucose  (cytosol)
   Genes: WP_015358099.1

Wood Ljungadhl Pathway
1. Carbon monoxide dehydrogenase / acetyl-CoA synthase 2
   H2O + Carbon monoxide + Ferredoxin (oxidized form 4:2) => CO2 + 2 H+ + Ferredoxin (reduced form 4:2)  (cytosol)
   Genes: WP_015359619.1
2. 5,10-methylenetetrahydrofolate reductase (Ferredoxin) Electron bifurcating
   H+ + 5,10-Methylenetetrahydrofolate + 2 Nicotinamide adenine dinucleotide - reduced + Ferredoxin (oxidized form 4:2) <=> 5-Methyltetrahydrofolate + 2 Nicotinamide adenine dinucleotide + Ferredoxin (reduced form 4:2)  (cytosol)

Fatty Acid Degradation
1. Fatty acid  CoA ligase  tetradecanoate
   ATP + Coenzyme A + Tetradecanoate (n-C14:0) => AMP + Diphosphate + Tetradecanoyl-CoA (n-C14:0CoA)  (cytosol)
   Genes: WP_015359342.1

Fatty Acid Metabolism
1. FAO10
   ATP + 9 Coenzyme A + 7 Flavin adenine dinucleotide oxidized + 8 H2O + 8 Nicotinamide adenine dinucleotide + Octadecenoate (n-C18:1) => 9 Acetyl-CoA + AMP + 7 Flavin adenine dinucleotide reduced + 8 H+ + 8 Nicotinamide adenine dinucleotide - reduced + Diphosphate  (cytosol)

Phosphate and sulfur
1. FmnRD dependent monooxygenase  methanesulfonate
   Methanesulfonate + O2 + Flavin mononucleotide reduced => Formaldehyde + FMN + H+ + H2O + Sulfite  (cytosol)
2. Sulfite reductase  NADPH2, EC 1.8.1.2
   4 H+ + 3 Nicotinamide adenine dinucleotide phosphate - reduced + Sulfite => 3 H2O + Hydrogen sulfide + 3 Nicotinamide adenine dinucleotide phosphate  (cytosol)

Glycine, serine and threonine metabolism
1. Glycine-cleavage complex, EC 1.4.4.2
   Glycine + H+ + Lipoylprotein => CO2 + S Aminomethyldihydrolipoylprotein  (cytosol)

One carbon pool by folate
1. Glycine cleavage complex, EC 2.1.2.10
   5,6,7,8-Tetrahydrofolate + S Aminomethyldihydrolipoylprotein => 5,10-Methylenetetrahydrofolate + Ammonium + Dihydrolipolprotein  (cytosol)
   Genes: WP_015358672.1

Glucan Metabolism
1. Glucan hydrolysis by beta-1,4- and beta-1,3 glucosidase
   3 H2O + Beta-1,3/1,4-glucan (Barley, n=4, Glc beta1->3,4 Glc) => 4 D-Glucose  (cytosol)
   Genes: WP_015357972.1 or WP_015358034.1
2. Glucan hydrolysis by beta-1,4- and beta-1,3 glucosidase
   5 H2O + Beta-1,3/1,4-glucan (Barley, n=6, Glc beta1->3,4 Glc) => 6 D-Glucose  (cytosol)
   Genes: WP_015357972.1 or WP_015358034.1

Glyoxylate Metabolism
1. Glyoxalate carboligase, EC 4.1.1.47
   2 Glyoxylate + H+ => 2-Hydroxy-3-oxopropanoate + CO2  (cytosol)
2. Glycerate kinase, EC 2.7.1.31
   ATP + (R)-Glycerate => 3-Phospho-D-glycerate + ADP + H+  (cytosol)
   Genes: WP_015358007.1

Nitrite metabolism
1. Hydroxylamine reductase, EC 1.7.99.1
   2 H+ + Nicotinamide adenine dinucleotide - reduced + Hydroxylamine => H2O + Nicotinamide adenine dinucleotide + Ammonium  (cytosol)
   Genes: WP_015358756.1
2. NTRARz
   Nitrate + Reduced thioredoxin => H2O + Nitrite + Oxidized thioredoxin  (cytosol)
   Genes: WP_015358228.1

Butanoate metabolism
1. HCO3 equilibration reaction, EC 4.2.1.1
   CO2 + H2O <=> H+ + Bicarbonate  (cytosol)
   Genes: none (spontaneous)

Central Metabolism
1. Inositol 2-dehydrogenase, EC 1.1.1.18
   Myo-Inositol + Nicotinamide adenine dinucleotide => H+ + Nicotinamide adenine dinucleotide - reduced + 2-Inosose  (cytosol)
   Genes: WP_015359267.1
2. Pyruvate,phosphate dikinase., EC 2.7.9.1
   ATP + Phosphate + Pyruvate => AMP + H+ + Phosphoenolpyruvate + Diphosphate  (cytosol)
   Genes: WP_015359673.1

Laminarine Metabolism
1. Laminaribiase
   H2O + Laminaribiose => 2 D-Glucose  (cytosol)
   Genes: WP_015357972.1 or WP_015358034.1

Fructose and mannose metabolism
1. Mannose 1 phosphate guanylyltransferase, EC 2.7.7.13
   GTP + H+ + D-Mannose 1-phosphate => GDP-D-mannose + Diphosphate  (cytosol)
   Genes: WP_015357798.1

NAD Metabolism
1. Nicotinate-mononucleotide adenylyltransferase, EC 6.3.5.1
   ATP + Deamino-NAD+ + L-Glutamine + H2O => AMP + L-Glutamate + H+ + Nicotinamide adenine dinucleotide + Diphosphate  (cytosol)
   Genes: WP_015359201.1
2. Purine nucleoside phosphorylase, EC 2.4.2.1
   Phosphate + N Ribosylnicotinamide C11H15N2O5 <=> H+ + Nicotinamide + Alpha-D-Ribose 1-phosphate  (cytosol)
   Genes: WP_015359843.1

Nicotinate and nicotinamide metabolism
1. NAPRTase, EC 2.4.2.11
   H+ + Nicotinate + 5-Phospho-alpha-D-ribose 1-diphosphate => Nicotinate D-ribonucleotide + Diphosphate  (cytosol)
   Genes: WP_015360181.1

Biomass and maintenance functions
1. Nucleoside-triphosphatase (ATP), EC 3.6.4.9
   ATP + H2O => ADP + H+ + Phosphate  (cytosol)
   Genes: WP_015359682.1 or WP_015359714.1 or WP_015485179.1
2. ATP maintenance requirement, EC 3.6.1.15, 3.6.1.3, 3.6.1.5
   ATP + H2O => ADP + H+ + Phosphate  (cytosol)
   Genes: none (spontaneous)

Nitrate Reduction Pathway
1. Nitrite Reductase (hydroxylamine forming)
   5 H+ + Nitrite + 2 Ferredoxin (reduced form 4:2) => H2O + 2 Ferredoxin (oxidized form 4:2) + Hydroxylamine  (cytosol)

Photorespiration/Glyoxylate Degredation
1. Oxalate decarboxylase, EC 4.1.1.2
   H+ + Oxalate => CO2 + Formate  (cytosol)
   Genes: WP_015359387.1

TCA cycle
1. Pyruvate carboxylase, EC 6.4.1.1
   ATP + Bicarbonate + Pyruvate => ADP + H+ + Oxaloacetate + Phosphate  (cytosol)
   Genes: WP_015358785.1
2. Pyruvate dehydrogenase (dihydrolipoamide dehydrogenase) reversible, EC 1.8.1.4
   Nicotinamide adenine dinucleotide + Dihydrolipoamide => H+ + Nicotinamide adenine dinucleotide - reduced + Lipoamide  (cytosol)
   Genes: WP_015484927.1

Gluconeogenesis
1. Pyruvate dehydrogenase (lipoamide), EC 1.2.4.1
   H+ + Pyruvate + Lipoamide => CO2 + S-Acetyldihydrolipoamide  (cytosol)
   Genes: WP_015359243.1
2. Pyruvate dehydrogenase (dihydrolipoamide) reversible, EC 2.3.1.12
   Coenzyme A + S-Acetyldihydrolipoamide <=> Acetyl-CoA + Dihydrolipoamide  (cytosol)

Propanoate metabolism
1. Propionyl-CoA carboxylase, EC 6.4.1.3
   ATP + Bicarbonate + Propanoyl-CoA => ADP + H+ + (S)-Methylmalonyl-CoA + Phosphate  (cytosol)
   Genes: WP_015358784.1 and WP_015358785.1

Nucleotides and nucleic acids
1. Phosphoribosylaminoimidazole synthetase, EC 6.3.3.1
   ATP + 2-(Formamido)-N1-(5-phospho-D-ribosyl)acetamidine => ADP + 5-amino-1-(5-phospho-D-ribosyl)imidazole + H+ + Phosphate  (cytosol)
   Genes: WP_015485096.1

Starch metabolism
1. Pullulane hydrolysis by alpha-1,6 pullulanase and ?
   399 H2O + Pullulan (n=1200 repeat units, alpha-1,4 and alph-1,6 bounds) => 400 Maltotriose  (extracellular space)
   Genes: WP_015359511.1

Pentose and glucuronate interconversions
1. RBK Dr, EC 2.7.1.16, 2.7.1.47
   ATP + D-Ribulose => ADP + H+ + D-Ribulose 5-phosphate  (cytosol)
   Genes: WP_015359287.1

PEP-dependent transporter
1. D-sorbitol transport via PEP:Pyr PTS
   Phosphoenolpyruvate [cytosol] + D-Sorbitol [extracellular space] => Pyruvate [cytosol] + D-Sorbitol 6-phosphate [cytosol]

Oxidoreduction of electron transfer metabolites
1. Succinyl-coA reductase (NADPH), EC 1.2.1.76
   H+ + Nicotinamide adenine dinucleotide phosphate - reduced + Succinyl-CoA <=> Coenzyme A + Nicotinamide adenine dinucleotide phosphate + Succinic semialdehyde  (cytosol)

Sulfur metabolism
1. Sulfite reductase (menaquinol) periplasmic
   3 Menaquinol 8 [cytosol] + 2 H+ [periplasm] + Sulfite [periplasm] => 3 Menaquinone 8 [cytosol] + 3 H2O [periplasm] + Hydrogen sulfide [periplasm]
2. Thiosulfate Reductase, EC 2.8.1.3
   2 Reduced glutathione + Thiosulfate <=> Oxidized glutathione + Hydrogen sulfide + Sulfite  (cytosol)

Glycine, serine, alanine, and threonine metabolism
1. Threonine aldolase, EC 4.1.2.5
   L-Threonine => Acetaldehyde + Glycine  (cytosol)
   Genes: WP_015358469.1

Thiamine metabolism
1. Thiaminase, EC 3.5.99.2
   H2O + Thiamin => 4-Amino-5-hydroxymethyl-2-methylpyrimidine + 4-Methyl-5-(2-hydroxyethyl)-thiazole + H+  (cytosol)